KBase model GCF_000191145.1: Folate biosynthesis
Organism: Acinetobacter pittii PHEA-2
15 reactions and 12 genes.
The model file names no subsystems; reactions are grouped by the subsystem or pathway that their identifiers have in BiGG, VMH, KEGG or MetaCyc, so a group may be only a fragment of its pathway.

- NADH + H+ + Dihydrobiopterin ⇌ NAD + Tetrahydrobiopterin in the cytosol. 5,6,7,8-tetrahydrobiopterin:NAD+ oxidoreductase (EC 1.5.1.34, 1.6.99.7), encoded by nfnB [BDGL_001597] and drgA [BDGL_002080].
- NADPH + H+ + Dihydrobiopterin ⇌ NADP + Tetrahydrobiopterin in the cytosol. 5,6,7,8-tetrahydrobiopterin:NADP+ oxidoreductase (EC 1.5.1.34), encoded by drgA [BDGL_002080] and nfnB [BDGL_001597].
- L-Glutamine + Chorismate ⇌ L-Glutamate + ADC in the cytosol. chorismate:L-glutamine aminotransferase (EC 2.6.1.85), encoded by trpG [BDGL_001844] or trpG [BDGL_001844] or pabB [BDGL_003538].
- ATP + L-Glutamate + Dihydropteroate → ADP + Phosphate + H+ + Dihydrofolate in the cytosol. 7,8-dihydropteroate:L-glutamate ligase (ADP-forming) (EC 6.3.2.12, 6.3.2.17), encoded by folC [BDGL_002328].
- ATP + L-Glutamate + Tetrahydrofolate → ADP + Phosphate + H+ + THF-L-glutamate in the cytosol. Tetrahydrofolate:L-glutamate gamma-ligase (ADP-forming) (EC 6.3.2.17), encoded by folC [BDGL_002328].
- ADC → Pyruvate + H+ + ABEE in the cytosol. 4-amino-4-deoxychorismate pyruvate-lyase (EC 4.1.3.38), encoded by pabC [BDGL_001999].
- ABEE + 2-Amino-4-hydroxy-6-hydroxymethyl-7-8-dihydropteridinediphosphate → PPi + H+ + Dihydropteroate in the cytosol. 2-amino-4-hydroxy-6-hydroxymethyl-7,8-dihydropteridine-diphosphate:4-aminobenzoate 2-amino-4-hydroxydihydropteridine-6-methenyltransferase (EC 2.5.1.15), encoded by BDGL_002121.
- ABEE + 6-hydroxymethyl dihydropterin ⇌ H2O + Dihydropteroate in the cytosol. 2-amino-4-hydroxy-6-hydroxymethyl-7,8-dihydropteridine:4-aminobenzoate 2-amino-4-hydroxydihydropteridine-6-methenyltransferase (EC 2.5.1.15), encoded by BDGL_002121.
- H2O + GTP → Formamidopyrimidine nucleoside triphosphate in the cytosol. GTP 8,9-hydrolase (EC 3.5.4.16), encoded by folE [BDGL_001853].
- H2O + Formamidopyrimidine nucleoside triphosphate ⇌ Formate + H+ + 2,5-Diaminopyrimidine nucleoside triphosphate in the cytosol. formamidopyrimidine nucleoside triphosphate amidohydrolase (EC 3.5.4.16), encoded by folE [BDGL_001853].
- 2,5-Diaminopyrimidine nucleoside triphosphate ⇌ 2,5-Diamino-6-(5'-triphosphoryl-3',4'-trihydroxy-2'-oxopentyl)- amino-4-oxopyrimidine in the cytosol. 2,5-Diaminopyrimidine nucleoside triphosphate mutase (EC 3.5.4.16), encoded by folE [BDGL_001853].
- 2,5-Diamino-6-(5'-triphosphoryl-3',4'-trihydroxy-2'-oxopentyl)- amino-4-oxopyrimidine → H2O + 7,8-Dihydroneopterin 3'-triphosphate in the cytosol. 2-Amino-4-hydroxy-6-(erythro-1,2,3-trihydroxypropyl) dihydropteridine triphosphate hydrolase (EC 3.5.4.16), encoded by folE [BDGL_001853].
- 3 H2O + 7,8-Dihydroneopterin 3'-triphosphate → 3 Phosphate + 3 H+ + Dihydroneopterin in the cytosol. 2-Amino-4-hydroxy-6-(erythro-1,2,3-trihydroxypropyl) dihydropteridine triphosphate phosphohydrolase (alkaline optimum) (EC 3.1.3.1), encoded by BDGL_003376.
- Dihydroneopterin ⇌ Glycolaldehyde + 6-hydroxymethyl dihydropterin in the cytosol. 2-amino-4-hydroxy-6-(D-erythro-1,2,3-trihydroxypropyl)-7,8-dihydropteridine glycolaldehyde-lyase (EC 4.1.2.25), encoded by folB [BDGL_001630].
- ATP + 6-hydroxymethyl dihydropterin ⇌ AMP + H+ + 2-Amino-4-hydroxy-6-hydroxymethyl-7-8-dihydropteridinediphosphate in the cytosol. ATP:2-amino-4-hydroxy-6-hydroxymethyl-7,8-dihydropteridine 6'-pyrophosphotransferase (EC 2.7.6.3), encoded by folK [BDGL_003491] and BDGL_001629.

Genes: BDGL_002121, folB, folE, folK, BDGL_001629, BDGL_003376, nfnB, drgA, pabC, trpG, pabB, folC